One subsystem of bin33.mdl (vicru93/Community-scale-metabolic-modelling-in-AD), a genome-scale metabolic model of an organism or community that the file does not name: 4 reactions and 6 genes.
The model file names no subsystems; reactions are grouped by the subsystem or pathway that their identifiers have in BiGG, VMH, KEGG or MetaCyc, so a group may be only a fragment of its pathway.

1. ATP:pantetheine-4'-phosphate adenylyltransferase, EC 2.7.7.3
   ATP + Phosphopantetheine → PPi + Dephospho-CoA  (cytosol)
   Genes: bin33.fa_assembly.RAST.CDS.1111_mRNA and bin33.fa_assembly.RAST.CDS.1111

2. CoA:apo-[acyl-carrier-protein] pantetheinephosphotransferase, EC 2.7.8.-, 2.7.8.7
   CoA + apo-ACP ⇌ Adenosine 3-5-bisphosphate + ACP  (cytosol)
   Genes: bin33.fa_assembly.RAST.CDS.772 and bin33.fa_assembly.RAST.CDS.772_mRNA

3. 2,3-Dihydroxy-3-methylbutanoate:NADP+ oxidoreductase (isomerizing), EC 1.1.1.86
   NADPH + H+ + ALCTT → NADP + 2,3-Dihydroxy-isovalerate  (cytosol)

4. 2,3-Dihydroxy-3-methylbutanoate hydro-lyase, EC 4.2.1.9
   2,3-Dihydroxy-isovalerate → H2O + 3-Methyl-2-oxobutanoate  (cytosol)
   Genes: bin33.fa_assembly.RAST.CDS.2152 and bin33.fa_assembly.RAST.CDS.2152_mRNA

Genes: bin33.fa_assembly.RAST.CDS.2152, bin33.fa_assembly.RAST.CDS.2152_mRNA, bin33.fa_assembly.RAST.CDS.1111_mRNA, bin33.fa_assembly.RAST.CDS.1111, bin33.fa_assembly.RAST.CDS.772, bin33.fa_assembly.RAST.CDS.772_mRNA

Subsystem: Pantothenate and CoA biosynthesis